211110.3 (emmamglass/PATHGENN): Fatty acid elongation
Organism: Streptococcus agalactiae NEM316
16 reactions and 5 genes.
The model file names no subsystems; reactions are grouped by the subsystem or pathway that their identifiers have in BiGG, VMH, KEGG or MetaCyc, so a group may be only a fragment of its pathway.
The model names genes by KEGG entries, such as san:gbs1717. These are probably homologs, not this organism's own genes.

- 3-Oxopalmitoyl-CoA + NADH + H+ <-> (S)-3-Hydroxyhexadecanoyl-CoA + NAD in the cytosol. 3-Hydroxyacyl-Coa Dehydrogenase (C16:0) (EC 1.1.1.211, 1.1.1.35), encoded by san:gbs1717.
- (S)-3-Hydroxyhexadecanoyl-CoA <-> (2E)-Hexadecenoyl-CoA + H2O in the cytosol. Enoyl-Coa Hydratase (C16:0) (EC 4.2.1.17, 4.2.1.74), encoded by dex:HWD60_13890.
- 3-Oxooctanoyl-CoA + NADH + H+ <-> (S)-Hydroxyoctanoyl-CoA + NAD in the cytosol. 3-Hydroxyacyl-Coa Dehydrogenase (C8:0) (EC 1.1.1.211, 1.1.1.35), encoded by san:gbs1717.
- (S)-Hydroxyoctanoyl-CoA <-> (2E)-Octenoyl-CoA + H2O in the cytosol. Enoyl-Coa Hydratase (C8:0) (EC 4.2.1.17, 4.2.1.74), encoded by dex:HWD60_13890.
- (S)-3-Hydroxyacyl-CoA + NAD <-> 3-Oxoacyl-CoA + NADH + H+ in the cytosol. (3S)-3-Hydroxyacyl-CoA:NAD+ oxidoreductase (EC 1.1.1.-, 1.1.1.211, 1.1.1.35), encoded by san:gbs1717.
- 3-Oxodecanoyl-CoA + NADH + H+ <-> (S)-Hydroxydecanoyl-CoA + NAD in the cytosol. 3-Hydroxyacyl-Coa Dehydrogenase (C10:0) (EC 1.1.1.211, 1.1.1.35), encoded by san:gbs1717.
- (S)-Hydroxydecanoyl-CoA <-> (2E)-Decenoyl-CoA + H2O in the cytosol. Enoyl-Coa Hydratase (C10:0) (EC 4.2.1.17, 4.2.1.74), encoded by dex:HWD60_13890.
- 3-Oxododecanoyl-CoA + NADH + H+ <-> (S)-3-Hydroxydodecanoyl-CoA + NAD in the cytosol. 3-Hydroxyacyl-Coa Dehydrogenase (C12:0) (EC 1.1.1.211, 1.1.1.35), encoded by san:gbs1717.
- (S)-3-Hydroxydodecanoyl-CoA <-> (2E)-Dodecenoyl-CoA + H2O in the cytosol. Enoyl-Coa Hydratase (C12:0) (EC 4.2.1.17, 4.2.1.74), encoded by dex:HWD60_13890.
- 3-Oxotetradecanoyl-CoA + NADH + H+ <-> (S)-3-Hydroxytetradecanoyl-CoA + NAD in the cytosol. 3-Hydroxyacyl-Coa Dehydrogenase (C14:0) (EC 1.1.1.211, 1.1.1.35), encoded by san:gbs1717.
- (S)-3-Hydroxytetradecanoyl-CoA <-> (2E)-Tetradecenoyl-CoA + H2O in the cytosol. Enoyl-Coa Hydratase (C14:0) (EC 4.2.1.17, 4.2.1.74), encoded by dex:HWD60_13890.
- (S)-3-Hydroxyacyl-CoA <-> trans-2-Enoyl-CoA + H2O in the cytosol. (3S)-3-Hydroxyacyl-CoA hydro-lyase (EC 4.2.1.-, 4.2.1.134, 4.2.1.17), encoded by dex:HWD60_13890.
- Palmitoyl-CoA + H2O -> Palmitate + CoA + H+ in the cytosol. Palmitoyl-Coa Deacylase (EC 3.1.2.2, 3.1.2.22), encoded by vbc:C5Q97_20690.
- Butyryl-CoA + Acetyl-CoA <-> CoA + 3-Oxohexanoyl-CoA in the cytosol. Acetyl-Coa C-Acyltransferase, Putative / 3-Ketoacyl-Coa Thiolase, Putative (EC 2.3.1.16, 2.3.1.9), encoded by sag:SAG0466 or sagt:GBSCOH1_0450.
- 3-Oxohexanoyl-CoA + NADH + H+ <-> (S)-Hydroxyhexanoyl-CoA + NAD in the cytosol. 3-Hydroxyacyl-Coa Dehydrogenase (C6:0) (EC 1.1.1.211, 1.1.1.35), encoded by san:gbs1717.
- (S)-Hydroxyhexanoyl-CoA <-> (2E)-Hexenoyl-CoA + H2O in the cytosol. Enoyl-Coa Hydratase (C6:0) (EC 4.2.1.-, 4.2.1.17, 4.2.1.74), encoded by dex:HWD60_13890.

Genes: san:gbs1717, dex:HWD60_13890, vbc:C5Q97_20690, sag:SAG0466, sagt:GBSCOH1_0450